Transport, periplasmatic in Escherichia coli KTE42 (part 4 of 6)
Subsystem of AGORA2 Escherichia coli KTE42, a genome-scale metabolic model of Escherichia coli KTE42, version 2.01. It holds 1161 reactions.

reaction | equation | compartment | EC | gene rule | PMID
Glycyl-L-aspartate transport via ABC system, periplasmatic | ATP [cytosol] + Glycyl-L-aspartate [periplasm] + H2O [cytosol] → ADP [cytosol] + Glycyl-L-aspartate [cytosol] + H+ [cytosol] + phosphate [cytosol] | several | - | - | -
glycine betaine diffusion extracellular to periplasm | glycine betaine [extracellular space] ⇌ glycine betaine [periplasm] | several | - | - | -
Glycine betaine transport via ABC system, periplasmatic | ATP [cytosol] + glycine betaine [periplasm] + H2O [cytosol] → ADP [cytosol] + glycine betaine [cytosol] + H+ [cytosol] + phosphate [cytosol] | several | - | - | -
Glycine betaine transport via proton symport, reversible, periplasmatic | glycine betaine [periplasm] + H+ [periplasm] ⇌ glycine betaine [cytosol] + H+ [cytosol] | several | - | - | -
Glycerol 3-phosphate diffusion extracellular to periplasm | Glycerol 3-phosphate [extracellular space] ⇌ Glycerol 3-phosphate [periplasm] | several | - | - | -
sn-Glycerol 3-phosphate transport via ABC system, periplasmatic | ATP [cytosol] + Glycerol 3-phosphate [periplasm] + H2O [cytosol] → ADP [cytosol] + Glycerol 3-phosphate [cytosol] + H+ [cytosol] + phosphate [cytosol] | several | 3.6.3.20 | - | -
glycerol-3-phosphate transport in via proton symport irreversible, periplasmatic | Glycerol 3-phosphate [periplasm] + H+ [periplasm] → Glycerol 3-phosphate [cytosol] + H+ [cytosol] | several | - | - | -
glycolate diffusion extracellular to periplasm | glycolate [extracellular space] ⇌ glycolate [periplasm] | several | - | - | -
glycolate transport via proton symport, reversible, periplasmatic | glycolate [periplasm] + H+ [periplasm] ⇌ glycolate [cytosol] + H+ [cytosol] | several | - | - | -
Gly-Cys diffusion extracellular to periplasm | Gly-Cys [extracellular space] ⇌ Gly-Cys [periplasm] | several | - | - | -
Gly-Cys ABC transporter, periplasmatic | ATP [cytosol] + Gly-Cys [periplasm] + H2O [cytosol] → ADP [cytosol] + Gly-Cys [cytosol] + H+ [cytosol] + phosphate [cytosol] | several | - | - | -
Glycerol diffusion extracellular to periplasm | Glycerol [extracellular space] ⇌ Glycerol [periplasm] | several | - | - | -
Glycerol Transport via Channel, periplasmatic | Glycerol [cytosol] ⇌ Glycerol [periplasm] | several | - | - | -
Glycyl-L-glutamine diffusion extracellular to periplasm | Glycyl-L-glutamine [extracellular space] ⇌ Glycyl-L-glutamine [periplasm] | several | - | - | -
Glycyl-L-glutamine transport via ABC system, periplasmatic | ATP [cytosol] + Glycyl-L-glutamine [periplasm] + H2O [cytosol] → ADP [cytosol] + Glycyl-L-glutamine [cytosol] + H+ [cytosol] + phosphate [cytosol] | several | - | - | -
Glycyl-L-glutamate diffusion extracellular to periplasm | Glycyl-L-glutamate [extracellular space] ⇌ Glycyl-L-glutamate [periplasm] | several | - | - | -
Glycyl-L-glutamate transport via ABC system, periplasmatic | ATP [cytosol] + Glycyl-L-glutamate [periplasm] + H2O [cytosol] → ADP [cytosol] + Glycyl-L-glutamate [cytosol] + H+ [cytosol] + phosphate [cytosol] | several | - | - | -
Glycylleucine diffusion extracellular to periplasm | Glycylleucine [extracellular space] ⇌ Glycylleucine [periplasm] | several | - | - | -
Transport of Glycylleucine by the Apical Pept1 Amino Acid Transporters, periplasmatic | Glycylleucine [periplasm] + H+ [periplasm] → Glycylleucine [cytosol] + H+ [cytosol] | several | - | - | -
Glycyl-L-methionine diffusion extracellular to periplasm | Glycyl-L-methionine [extracellular space] ⇌ Glycyl-L-methionine [periplasm] | several | - | - | -
Glycyl-L-methionine transport via ABC system, periplasmatic | ATP [cytosol] + Glycyl-L-methionine [periplasm] + H2O [cytosol] → ADP [cytosol] + Glycyl-L-methionine [cytosol] + H+ [cytosol] + phosphate [cytosol] | several | - | - | -
Glycylphenylalanine diffusion extracellular to periplasm | Glycylphenylalanine [extracellular space] ⇌ Glycylphenylalanine [periplasm] | several | - | - | -
Glycyl-L-phenylalanine transport via ABC system, periplasmatic | ATP [cytosol] + Glycylphenylalanine [periplasm] + H2O [cytosol] → ADP [cytosol] + Glycylphenylalanine [cytosol] + H+ [cytosol] + phosphate [cytosol] | several | - | - | -
Glycylproline diffusion extracellular to periplasm | Glycylproline [extracellular space] ⇌ Glycylproline [periplasm] | several | - | - | -
Glycyl-L-proline transport via ABC system, periplasmatic | ATP [cytosol] + Glycylproline [periplasm] + H2O [cytosol] → ADP [cytosol] + Glycylproline [cytosol] + H+ [cytosol] + phosphate [cytosol] | several | - | - | -
Glycyl-L-tyrosine diffusion extracellular to periplasm | Glycyl-L-tyrosine [extracellular space] ⇌ Glycyl-L-tyrosine [periplasm] | several | - | - | -
Glycyl-L-tyrosine transport via ABC system, periplasmatic | ATP [cytosol] + Glycyl-L-tyrosine [periplasm] + H2O [cytosol] → ADP [cytosol] + Glycyl-L-tyrosine [cytosol] + H+ [cytosol] + phosphate [cytosol] | several | - | - | -
Glycine diffusion extracellular to periplasm | Glycine [extracellular space] ⇌ Glycine [periplasm] | several | - | - | -
Glycine Reversible Transport via Proton Symport, periplasmatic | Glycine [periplasm] + H+ [periplasm] ⇌ Glycine [cytosol] + H+ [cytosol] | several | - | - | -
Gemfibrozil 1-O-Beta-Glucuronide diffusion extracellular to periplasm | Gemfibrozil 1-O-Beta-Glucuronide [extracellular space] ⇌ Gemfibrozil 1-O-Beta-Glucuronide [periplasm] | several | - | - | -
Glucuronate transport in via proton symport Gemfibrozil 1-O-Beta-Glucuronide, periplasmatic | Gemfibrozil 1-O-Beta-Glucuronide [periplasm] + H+ [periplasm] → Gemfibrozil 1-O-Beta-Glucuronide [cytosol] + H+ [cytosol] | several | - | - | -
M3 Glucuronide diffusion extracellular to periplasm | M3 Glucuronide [extracellular space] ⇌ M3 Glucuronide [periplasm] | several | - | - | -
Glucuronate transport in via proton symport M3 Glucuronide, periplasmatic | M3 Glucuronide [periplasm] + H+ [periplasm] → M3 Glucuronide [cytosol] + H+ [cytosol] | several | - | - | -
beta-glucuronidase reaction product export Gemfibrozil M3 (Benzoic Acid Metabolite), periplasmatic | Gemfibrozil M3 (Benzoic Acid Metabolite) [cytosol] → Gemfibrozil M3 (Benzoic Acid Metabolite) [periplasm] | several | - | - | -
Gemfibrozil M3 (Benzoic Acid Metabolite) diffusion extracellular to periplasm | Gemfibrozil M3 (Benzoic Acid Metabolite) [extracellular space] ⇌ Gemfibrozil M3 (Benzoic Acid Metabolite) [periplasm] | several | - | - | -
M2 Glucuronide diffusion extracellular to periplasm | M2 Glucuronide [extracellular space] ⇌ M2 Glucuronide [periplasm] | several | - | - | -
Glucuronate transport in via proton symport M2 Glucuronide, periplasmatic | M2 Glucuronide [periplasm] + H+ [periplasm] → M2 Glucuronide [cytosol] + H+ [cytosol] | several | - | - | -
beta-glucuronidase reaction product export Gemfibrozil M2 (Benzyl Alcohol Metabolite), periplasmatic | Gemfibrozil M2 (Benzyl Alcohol Metabolite) [cytosol] → Gemfibrozil M2 (Benzyl Alcohol Metabolite) [periplasm] | several | - | - | -
Gemfibrozil M2 (Benzyl Alcohol Metabolite) diffusion extracellular to periplasm | Gemfibrozil M2 (Benzyl Alcohol Metabolite) [extracellular space] ⇌ Gemfibrozil M2 (Benzyl Alcohol Metabolite) [periplasm] | several | - | - | -
M1 Glucuronide diffusion extracellular to periplasm | M1 Glucuronide [extracellular space] ⇌ M1 Glucuronide [periplasm] | several | - | - | -
Glucuronate transport in via proton symport M1 Glucuronide, periplasmatic | M1 Glucuronide [periplasm] + H+ [periplasm] → M1 Glucuronide [cytosol] + H+ [cytosol] | several | - | - | -
beta-glucuronidase reaction product export Gemfibrozil M1 (4-Ring Hydroxylated Metabolite), periplasmatic | Gemfibrozil M1 (4-Ring Hydroxylated Metabolite) [cytosol] → Gemfibrozil M1 (4-Ring Hydroxylated Metabolite) [periplasm] | several | - | - | -
Gemfibrozil M1 (4-Ring Hydroxylated Metabolite) diffusion extracellular to periplasm | Gemfibrozil M1 (4-Ring Hydroxylated Metabolite) [extracellular space] ⇌ Gemfibrozil M1 (4-Ring Hydroxylated Metabolite) [periplasm] | several | - | - | -
beta-glucuronidase reaction product export Gemfibrozil, periplasmatic | Gemfibrozil [cytosol] → Gemfibrozil [periplasm] | several | - | - | -
Gemfibrozil diffusion extracellular to periplasm | Gemfibrozil [extracellular space] ⇌ Gemfibrozil [periplasm] | several | - | - | -
Guanosine diffusion extracellular to periplasm | Guanosine [extracellular space] ⇌ Guanosine [periplasm] | several | - | - | -
Guanosine Transport in via Proton Symport Reversible, periplasmatic | Guanosine [periplasm] + H+ [periplasm] ⇌ Guanosine [cytosol] + H+ [cytosol] | several | - | - | -
glucuronide-thiomethyl-acetaminophen conjugate diffusion extracellular to periplasm | glucuronide-thiomethyl-acetaminophen conjugate [extracellular space] ⇌ glucuronide-thiomethyl-acetaminophen conjugate [periplasm] | several | - | - | -
Glucuronate transport in via proton symport glucuronide-thiomethyl-acetaminophen conjugate, periplasmatic | glucuronide-thiomethyl-acetaminophen conjugate [periplasm] + H+ [periplasm] → glucuronide-thiomethyl-acetaminophen conjugate [cytosol] + H+ [cytosol] | several | - | - | -
Water diffusion extracellular to periplasm | H2O [extracellular space] ⇌ H2O [periplasm] | several | - | - | -
H2O Transport via Diffusion, periplasmatic | H2O [periplasm] ⇌ H2O [cytosol] | several | - | - | -
hydrogen transport, periplasmatic | Hydrogen [cytosol] ⇌ Hydrogen [periplasm] | several | - | - | -
Hydrogen diffusion extracellular to periplasm | Hydrogen [extracellular space] ⇌ Hydrogen [periplasm] | several | - | - | -
Hexadecanoate (n-C16:0) diffusion extracellular to periplasm | Hexadecanoate (n-C16:0) [extracellular space] ⇌ Hexadecanoate (n-C16:0) [periplasm] | several | - | - | -
Hexadecanoate transport via proton symport, periplasmatic | H+ [periplasm] + Hexadecanoate (n-C16:0) [periplasm] → H+ [cytosol] + Hexadecanoate (n-C16:0) [cytosol] | several | - | - | -
hexanesulfonate diffusion extracellular to periplasm | hexanesulfonate [extracellular space] ⇌ hexanesulfonate [periplasm] | several | - | - | -
hexanesulfonate transport via ABC system, periplasmatic | ATP [cytosol] + H2O [cytosol] + hexanesulfonate [periplasm] → ADP [cytosol] + H+ [cytosol] + hexanesulfonate [cytosol] + phosphate [cytosol] | several | - | - | -
Mercury (Hg+2) ABC transporter, periplasmatic | ATP [cytosol] + H2O [cytosol] + Hg2+ [cytosol] → ADP [cytosol] + H+ [cytosol] + Hg2+ [periplasm] + phosphate [cytosol] | several | - | - | -
Hg2+ diffusion extracellular to periplasm | Hg2+ [extracellular space] ⇌ Hg2+ [periplasm] | several | - | - | -
L-histidine diffusion extracellular to periplasm | L-histidine [extracellular space] ⇌ L-histidine [periplasm] | several | - | - | -
Transport of L-Histidine by Y+ Transporter, periplasmatic | L-histidine [cytosol] ⇌ L-histidine [periplasm] | several | - | - | -
L-histidine transport via ABC system, periplasmatic | ATP [cytosol] + H2O [cytosol] + L-histidine [periplasm] → ADP [cytosol] + H+ [cytosol] + L-histidine [cytosol] + phosphate [cytosol] | several | 3.6.3.21 | - | -
L histidine transport in via proton symport, periplasmatic | H+ [periplasm] + L-histidine [periplasm] → H+ [cytosol] + L-histidine [cytosol] | several | - | - | -
Hesperetin 3,7-Diglucuronide diffusion extracellular to periplasm | Hesperetin 3,7-Diglucuronide [extracellular space] ⇌ Hesperetin 3,7-Diglucuronide [periplasm] | several | - | - | -
Glucuronate transport in via proton symport Hesperetin 3 7-Diglucuronide, periplasmatic | H+ [periplasm] + Hesperetin 3,7-Diglucuronide [periplasm] → H+ [cytosol] + Hesperetin 3,7-Diglucuronide [cytosol] | several | - | - | -
Hesperetin 3-O-Glucuronide 7-Sulfate diffusion extracellular to periplasm | Hesperetin 3-O-Glucuronide 7-Sulfate [extracellular space] ⇌ Hesperetin 3-O-Glucuronide 7-Sulfate [periplasm] | several | - | - | -
Glucuronate transport in via proton symport Hesperetin 3-O-Glucuronide 7-Sulfate, periplasmatic | H+ [periplasm] + Hesperetin 3-O-Glucuronide 7-Sulfate [periplasm] → H+ [cytosol] + Hesperetin 3-O-Glucuronide 7-Sulfate [cytosol] | several | - | - | -
Hesperetin 3-O-Glucuronide (Aglycone Of Hesperidin) diffusion extracellular to periplasm | Hesperetin 3-O-Glucuronide (Aglycone Of Hesperidin) [extracellular space] ⇌ Hesperetin 3-O-Glucuronide (Aglycone Of Hesperidin) [periplasm] | several | - | - | -
Glucuronate transport in via proton symport Hesperetin 3-O-Glucuronide (Aglycone Of Hesperidin), periplasmatic | H+ [periplasm] + Hesperetin 3-O-Glucuronide (Aglycone Of Hesperidin) [periplasm] → H+ [cytosol] + Hesperetin 3-O-Glucuronide (Aglycone Of Hesperidin) [cytosol] | several | - | - | -
beta-glucuronidase reaction product export Hesperetin 3-O-Glucuronide (Aglycone Of Hesperidin), periplasmatic | Hesperetin 3-O-Glucuronide (Aglycone Of Hesperidin) [cytosol] → Hesperetin 3-O-Glucuronide (Aglycone Of Hesperidin) [periplasm] | several | - | - | -
beta-glucuronidase reaction product export Hesperetin 3-O-Sulfate, periplasmatic | Hesperetin 3-O-Sulfate [cytosol] → Hesperetin 3-O-Sulfate [periplasm] | several | - | - | -
Hesperetin 3-O-Sulfate diffusion extracellular to periplasm | Hesperetin 3-O-Sulfate [extracellular space] ⇌ Hesperetin 3-O-Sulfate [periplasm] | several | - | - | -
Hesperetin 7-O-Glucuronide 3-Sulfate diffusion extracellular to periplasm | Hesperetin 7-O-Glucuronide 3-Sulfate [extracellular space] ⇌ Hesperetin 7-O-Glucuronide 3-Sulfate [periplasm] | several | - | - | -
Glucuronate transport in via proton symport Hesperetin 7-O-Glucuronide 3-Sulfate, periplasmatic | H+ [periplasm] + Hesperetin 7-O-Glucuronide 3-Sulfate [periplasm] → H+ [cytosol] + Hesperetin 7-O-Glucuronide 3-Sulfate [cytosol] | several | - | - | -
Hesperetin 7-O-Glucuronide (Aglycone Of Hesperidin) diffusion extracellular to periplasm | Hesperetin 7-O-Glucuronide (Aglycone Of Hesperidin) [extracellular space] ⇌ Hesperetin 7-O-Glucuronide (Aglycone Of Hesperidin) [periplasm] | several | - | - | -
Glucuronate transport in via proton symport Hesperetin 7-O-Glucuronide (Aglycone Of Hesperidin), periplasmatic | H+ [periplasm] + Hesperetin 7-O-Glucuronide (Aglycone Of Hesperidin) [periplasm] → H+ [cytosol] + Hesperetin 7-O-Glucuronide (Aglycone Of Hesperidin) [cytosol] | several | - | - | -
beta-glucuronidase reaction product export Hesperetin 7-O-Glucuronide (Aglycone Of Hesperidin), periplasmatic | Hesperetin 7-O-Glucuronide (Aglycone Of Hesperidin) [cytosol] → Hesperetin 7-O-Glucuronide (Aglycone Of Hesperidin) [periplasm] | several | - | - | -
beta-glucuronidase reaction product export Hesperetin 7-O-Sulfate, periplasmatic | Hesperetin 7-O-Sulfate [cytosol] → Hesperetin 7-O-Sulfate [periplasm] | several | - | - | -
Hesperetin 7-O-Sulfate diffusion extracellular to periplasm | Hesperetin 7-O-Sulfate [extracellular space] ⇌ Hesperetin 7-O-Sulfate [periplasm] | several | - | - | -
beta-glucuronidase reaction product export Hesperetin, periplasmatic | Hesperetin [cytosol] → Hesperetin [periplasm] | several | - | - | -
Hesperetin diffusion extracellular to periplasm | Hesperetin [extracellular space] ⇌ Hesperetin [periplasm] | several | - | - | -
Hypoxanthine diffusion extracellular to periplasm | Hypoxanthine [extracellular space] ⇌ Hypoxanthine [periplasm] | several | - | - | -
Hypoxanthine transport irreversible, periplasmatic | Hypoxanthine [periplasm] → Hypoxanthine [cytosol] | several | - | - | -
proton diffusion extracellular to periplasm | H+ [extracellular space] ⇌ H+ [periplasm] | several | - | - | -
ibuprofen acyl glucuronide diffusion extracellular to periplasm | ibuprofen acyl glucuronide [extracellular space] ⇌ ibuprofen acyl glucuronide [periplasm] | several | - | - | -
Glucuronate transport in via proton symport ibuprofen acyl glucuronide, periplasmatic | H+ [periplasm] + ibuprofen acyl glucuronide [periplasm] → H+ [cytosol] + ibuprofen acyl glucuronide [cytosol] | several | - | - | -
beta-glucuronidase reaction product export ibuprofen-S, periplasmatic | ibuprofen-S [cytosol] → ibuprofen-S [periplasm] | several | - | - | -
ibuprofen-S diffusion extracellular to periplasm | ibuprofen-S [extracellular space] ⇌ ibuprofen-S [periplasm] | several | - | - | -
L-Idonate diffusion extracellular to periplasm | L-Idonate [extracellular space] ⇌ L-Idonate [periplasm] | several | - | - | -
L-idonate transport via proton symport, reversible, periplasmatic | H+ [periplasm] + L-Idonate [periplasm] ⇌ H+ [cytosol] + L-Idonate [cytosol] | several | 3.6.3 | - | -
L-isoleucine diffusion extracellular to periplasm | L-isoleucine [extracellular space] ⇌ L-isoleucine [periplasm] | several | - | - | -
L-isoleucine transport via ABC system, periplasmatic | ATP [cytosol] + H2O [cytosol] + L-isoleucine [periplasm] → ADP [cytosol] + H+ [cytosol] + L-isoleucine [cytosol] + phosphate [cytosol] | several | - | - | -
L-isoleucine reversible transport via proton symport, periplasmatic | H+ [periplasm] + L-isoleucine [periplasm] ⇌ H+ [cytosol] + L-isoleucine [cytosol] | several | - | - | -
Transport of L-Isoleucine  via Sodium Symport, periplasmatic | L-isoleucine [periplasm] + Sodium [periplasm] → L-isoleucine [cytosol] + Sodium [cytosol] | several | - | - | -
Indomethacin Glucuronide diffusion extracellular to periplasm | Indomethacin Glucuronide [extracellular space] ⇌ Indomethacin Glucuronide [periplasm] | several | - | - | -
Glucuronate transport in via proton symport Indomethacin Glucuronide, periplasmatic | H+ [periplasm] + Indomethacin Glucuronide [periplasm] → H+ [cytosol] + Indomethacin Glucuronide [cytosol] | several | - | - | -
beta-glucuronidase reaction product export Indomethacin, periplasmatic | Indomethacin [cytosol] → Indomethacin [periplasm] | several | - | - | -
Indomethacin diffusion extracellular to periplasm | Indomethacin [extracellular space] ⇌ Indomethacin [periplasm] | several | - | - | -
indole-3-acetate diffusion extracellular to periplasm | indole-3-acetate [extracellular space] ⇌ indole-3-acetate [periplasm] | several | - | - | -
Indole-3-acetate transport in via proton symport reversible, periplasmatic | H+ [periplasm] + indole-3-acetate [periplasm] ⇌ H+ [cytosol] + indole-3-acetate [cytosol] | several | - | - | -
Indole diffusion extracellular to periplasm | Indole [extracellular space] ⇌ Indole [periplasm] | several | - | - | -
Indole transport via proton symport, reversible, periplasmatic | H+ [periplasm] + Indole [periplasm] ⇌ H+ [cytosol] + Indole [cytosol] | several | - | - | -
Inosine diffusion extracellular to periplasm | Inosine [extracellular space] ⇌ Inosine [periplasm] | several | - | - | -
Inosine Transport in via Proton Symport, Reversible, periplasmatic | H+ [periplasm] + Inosine [periplasm] ⇌ H+ [cytosol] + Inosine [cytosol] | several | - | - | -
Indanyl Glucuronide M1 diffusion extracellular to periplasm | Indanyl Glucuronide M1 [extracellular space] ⇌ Indanyl Glucuronide M1 [periplasm] | several | - | - | -
Glucuronate transport in via proton symport Indanyl Glucuronide M1, periplasmatic | H+ [periplasm] + Indanyl Glucuronide M1 [periplasm] → H+ [cytosol] + Indanyl Glucuronide M1 [cytosol] | several | - | - | -
beta-glucuronidase reaction product export Indinavir, periplasmatic | Indinavir [cytosol] → Indinavir [periplasm] | several | - | - | -
Indinavir diffusion extracellular to periplasm | Indinavir [extracellular space] ⇌ Indinavir [periplasm] | several | - | - | -
Isethionic acid diffusion extracellular to periplasm | Isethionic acid [extracellular space] ⇌ Isethionic acid [periplasm] | several | - | - | -
isethionate transport via ABC system, periplasmatic | ATP [cytosol] + H2O [cytosol] + Isethionic acid [periplasm] → ADP [cytosol] + H+ [cytosol] + Isethionic acid [cytosol] + phosphate [cytosol] | several | - | - | -
Isoniazid diffusion extracellular to periplasm | Isoniazid [extracellular space] ⇌ Isoniazid [periplasm] | several | - | - | -
Isoniazid permease, periplasmatic | Isoniazid [periplasm] ⇌ Isoniazid [cytosol] | several | - | - | -
Isosorbide 5-Mononitrate 2-Beta-D-Glucuronide diffusion extracellular to periplasm | Isosorbide 5-Mononitrate 2-Beta-D-Glucuronide [extracellular space] ⇌ Isosorbide 5-Mononitrate 2-Beta-D-Glucuronide [periplasm] | several | - | - | -
Glucuronate transport in via proton symport Isosorbide 5-Mononitrate 2-Beta-D-Glucuronide, periplasmatic | H+ [periplasm] + Isosorbide 5-Mononitrate 2-Beta-D-Glucuronide [periplasm] → H+ [cytosol] + Isosorbide 5-Mononitrate 2-Beta-D-Glucuronide [cytosol] | several | - | - | -
beta-glucuronidase reaction product export Isosorbide 5-Mononitrate, periplasmatic | Isosorbide 5-Mononitrate [cytosol] → Isosorbide 5-Mononitrate [periplasm] | several | - | - | -
Isosorbide 5-Mononitrate  diffusion extracellular to periplasm | Isosorbide 5-Mononitrate [extracellular space] ⇌ Isosorbide 5-Mononitrate [periplasm] | several | - | - | -
Ketoprofen Glucuronide diffusion extracellular to periplasm | Ketoprofen Glucuronide [extracellular space] ⇌ Ketoprofen Glucuronide [periplasm] | several | - | - | -
Glucuronate transport in via proton symport Ketoprofen Glucuronide, periplasmatic | H+ [periplasm] + Ketoprofen Glucuronide [periplasm] → H+ [cytosol] + Ketoprofen Glucuronide [cytosol] | several | - | - | -
beta-glucuronidase reaction product export Ketoprofen (2-(3-Benzoylphenyl)Propionic Acid), periplasmatic | Ketoprofen (2-(3-Benzoylphenyl)Propionic Acid) [cytosol] → Ketoprofen (2-(3-Benzoylphenyl)Propionic Acid) [periplasm] | several | - | - | -
Ketoprofen (2-(3-Benzoylphenyl)Propionic Acid) diffusion extracellular to periplasm | Ketoprofen (2-(3-Benzoylphenyl)Propionic Acid) [extracellular space] ⇌ Ketoprofen (2-(3-Benzoylphenyl)Propionic Acid) [periplasm] | several | - | - | -
potassium diffusion extracellular to periplasm | potassium [extracellular space] ⇌ potassium [periplasm] | several | - | - | -
potassium transport via uniport reversible (facilitated diffusion), periplasmatic | potassium [periplasm] ⇌ potassium [cytosol] | several | - | - | -
potassium proton antiporter irreversible, periplasmatic | H+ [periplasm] + potassium [cytosol] → H+ [cytosol] + potassium [periplasm] | several | - | - | -
Lactulose diffusion extracellular to periplasm | Lactulose [extracellular space] ⇌ Lactulose [periplasm] | several | - | - | -
Lactulose transport via proton symport, periplasmatic | H+ [periplasm] + Lactulose [periplasm] ⇌ H+ [cytosol] + Lactulose [cytosol] | several | - | - | -
D-lactate diffusion extracellular to periplasm | D-lactate [extracellular space] ⇌ D-lactate [periplasm] | several | - | - | -
D-Lactate Transport via Proton Symport, periplasmatic | H+ [periplasm] + D-lactate [periplasm] ⇌ H+ [cytosol] + D-lactate [cytosol] | several | - | - | -
L-lactate diffusion extracellular to periplasm | L-lactate [extracellular space] ⇌ L-lactate [periplasm] | several | - | - | -
L-Lactate Reversible Transport via Proton Symport, periplasmatic | H+ [periplasm] + L-lactate [periplasm] ⇌ H+ [cytosol] + L-lactate [cytosol] | several | - | - | -
Lactose diffusion extracellular to periplasm | Lactose [extracellular space] ⇌ Lactose [periplasm] | several | - | - | -
lactose transport via ABC system (import), periplasmatic | ATP [cytosol] + H2O [cytosol] + Lactose [periplasm] → ADP [cytosol] + H+ [cytosol] + Lactose [cytosol] + phosphate [cytosol] | several | - | - | -
Lactose transport via proton symport, periplasmatic | H+ [periplasm] + Lactose [periplasm] ⇌ H+ [cytosol] + Lactose [cytosol] | several | - | - | -
L-cysteate(1-) diffusion extracellular to periplasm | L-cysteate(1-) [extracellular space] ⇌ L-cysteate(1-) [periplasm] | several | - | - | -
L-cysteate transport via ABC system, periplasmatic | L-cysteate(1-) [periplasm] + ATP [cytosol] + H2O [cytosol] → L-cysteate(1-) [cytosol] + ADP [cytosol] + H+ [cytosol] + phosphate [cytosol] | several | - | - | -
L-leucine diffusion extracellular to periplasm | L-leucine [extracellular space] ⇌ L-leucine [periplasm] | several | - | - | -
L-leucine transport via ABC system, periplasmatic | ATP [cytosol] + H2O [cytosol] + L-leucine [periplasm] → ADP [cytosol] + H+ [cytosol] + L-leucine [cytosol] + phosphate [cytosol] | several | - | - | -
L-leucine reversible transport via proton symport, periplasmatic | H+ [periplasm] + L-leucine [periplasm] ⇌ H+ [cytosol] + L-leucine [cytosol] | several | - | - | -
Transport of L-Leucine via Sodium Symport, periplasmatic | L-leucine [periplasm] + Sodium [periplasm] → L-leucine [cytosol] + Sodium [cytosol] | several | - | - | -
beta-glucuronidase reaction product export Losartan-E3174/ losartan-M6, periplasmatic | Losartan-E3174/ losartan-M6 [cytosol] → Losartan-E3174/ losartan-M6 [periplasm] | several | - | - | -
Losartan-E3174/ losartan-M6 diffusion extracellular to periplasm | Losartan-E3174/ losartan-M6 [extracellular space] ⇌ Losartan-E3174/ losartan-M6 [periplasm] | several | - | - | -
Losartan-N1-glucuronide diffusion extracellular to periplasm | Losartan-N1-glucuronide [extracellular space] ⇌ Losartan-N1-glucuronide [periplasm] | several | - | - | -
Glucuronate transport in via proton symport Losartan-N1-glucuronide, periplasmatic | H+ [periplasm] + Losartan-N1-glucuronide [periplasm] → H+ [cytosol] + Losartan-N1-glucuronide [cytosol] | several | - | - | -
Losartan-M4 (glucuronide derivative) diffusion extracellular to periplasm | Losartan-M4 (glucuronide derivative) [extracellular space] ⇌ Losartan-M4 (glucuronide derivative) [periplasm] | several | - | - | -
Glucuronate transport in via proton symport Losartan-M4 (glucuronide derivative), periplasmatic | H+ [periplasm] + Losartan-M4 (glucuronide derivative) [periplasm] → H+ [cytosol] + Losartan-M4 (glucuronide derivative) [cytosol] | several | - | - | -
Losartan-N2-glucuronide / Losartan-M7 diffusion extracellular to periplasm | Losartan-N2-glucuronide / Losartan-M7 [extracellular space] ⇌ Losartan-N2-glucuronide / Losartan-M7 [periplasm] | several | - | - | -
Glucuronate transport in via proton symport Losartan-N2-glucuronide / Losartan-M7, periplasmatic | H+ [periplasm] + Losartan-N2-glucuronide / Losartan-M7 [periplasm] → H+ [cytosol] + Losartan-N2-glucuronide / Losartan-M7 [cytosol] | several | - | - | -
beta-glucuronidase reaction product export Losartan, periplasmatic | Losartan [cytosol] → Losartan [periplasm] | several | - | - | -
Losartan diffusion extracellular to periplasm | Losartan [extracellular space] ⇌ Losartan [periplasm] | several | - | - | -
Glycodeoxycholic Acid diffusion extracellular to periplasm | Glycodeoxycholic Acid [extracellular space] ⇌ Glycodeoxycholic Acid [periplasm] | several | - | - | -
Maltohexaose diffusion extracellular to periplasm | Maltohexaose [extracellular space] ⇌ Maltohexaose [periplasm] | several | - | - | -
maltohexaose transport via ABC system, periplasmatic | ATP [cytosol] + H2O [cytosol] + Maltohexaose [periplasm] → ADP [cytosol] + H+ [cytosol] + Maltohexaose [cytosol] + phosphate [cytosol] | several | - | - | -
maltotriose diffusion extracellular to periplasm | maltotriose [extracellular space] ⇌ maltotriose [periplasm] | several | - | - | -
Maltotriose transport via ABC system, periplasmatic | ATP [cytosol] + H2O [cytosol] + maltotriose [periplasm] → ADP [cytosol] + H+ [cytosol] + maltotriose [cytosol] + phosphate [cytosol] | several | 3.6.3 | - | -
Maltose diffusion extracellular to periplasm | Maltose [extracellular space] ⇌ Maltose [periplasm] | several | - | - | -
maltose transport via ABC system, periplasmatic | ATP [cytosol] + H2O [cytosol] + Maltose [periplasm] → ADP [cytosol] + H+ [cytosol] + Maltose [cytosol] + phosphate [cytosol] | several | 3.6.3.19 | - | -
maltose transport via PEP:Pyr PTS, periplasmatic | Maltose [periplasm] + Phosphoenolpyruvate [cytosol] → Maltose 6-phosphate [cytosol] + Pyruvate [cytosol] | several | - | - | -
(S)-malate(2-) diffusion extracellular to periplasm | L-malate [extracellular space] ⇌ L-malate [periplasm] | several | - | - | -
Malate transport via proton symport (2 H), periplasmatic | 2 H+ [periplasm] + L-malate [periplasm] → 2 H+ [cytosol] + L-malate [cytosol] | several | - | - | -
L-malate reversible transport via proton symport, periplasmatic | H+ [periplasm] + L-malate [periplasm] ⇌ H+ [cytosol] + L-malate [cytosol] | several | - | - | -
D-Mannose 6-phosphate diffusion extracellular to periplasm | D-Mannose 6-phosphate [extracellular space] ⇌ D-Mannose 6-phosphate [periplasm] | several | - | - | -
Mannose-6-phosphate transport via phosphate antiport, periplasmatic | D-Mannose 6-phosphate [periplasm] + 2 phosphate [cytosol] → D-Mannose 6-phosphate [cytosol] + 2 phosphate [periplasm] | several | - | - | -
mannotriose (beta-1,4) diffusion extracellular to periplasm | mannotriose (beta-1,4) [extracellular space] ⇌ mannotriose (beta-1,4) [periplasm] | several | - | - | -
mannotriose transport via ABC transporter, periplasmatic | ATP [cytosol] + H2O [cytosol] + mannotriose (beta-1,4) [periplasm] → ADP [cytosol] + H+ [cytosol] + mannotriose (beta-1,4) [cytosol] + phosphate [cytosol] | several | - | - | -
D-Mannose diffusion extracellular to periplasm | D-Mannose [extracellular space] ⇌ D-Mannose [periplasm] | several | - | - | -
mannose transport via ABC transporter, periplasmatic | ATP [cytosol] + H2O [cytosol] + D-Mannose [periplasm] → ADP [cytosol] + H+ [cytosol] + D-Mannose [cytosol] + phosphate [cytosol] | several | - | - | -
D-mannose transport via PEP:Pyr PTS, periplasmatic | D-Mannose [periplasm] + Phosphoenolpyruvate [cytosol] → D-Mannose 6-phosphate [cytosol] + Pyruvate [cytosol] | several | - | - | -
Midazolam-Glucuronide diffusion extracellular to periplasm | Midazolam-Glucuronide [extracellular space] ⇌ Midazolam-Glucuronide [periplasm] | several | - | - | -
Glucuronate transport in via proton symport Midazolam-glucuronide, periplasmatic | H+ [periplasm] + Midazolam-Glucuronide [periplasm] → H+ [cytosol] + Midazolam-Glucuronide [cytosol] | several | - | - | -
Midazolam Glucuronide diffusion extracellular to periplasm | Midazolam Glucuronide [extracellular space] ⇌ Midazolam Glucuronide [periplasm] | several | - | - | -
Glucuronate transport in via proton symport Midazolam Glucuronide, periplasmatic | H+ [periplasm] + Midazolam Glucuronide [periplasm] → H+ [cytosol] + Midazolam Glucuronide [cytosol] | several | - | - | -
beta-glucuronidase reaction product export Midazolam, periplasmatic | Midazolam [cytosol] → Midazolam [periplasm] | several | - | - | -
Midazolam diffusion extracellular to periplasm | Midazolam [extracellular space] ⇌ Midazolam [periplasm] | several | - | - | -
Melibiose diffusion extracellular to periplasm | Melibiose [extracellular space] ⇌ Melibiose [periplasm] | several | - | - | -
Melibiose transport in via symport, reversible, periplasmatic | H+ [periplasm] + Melibiose [periplasm] ⇌ H+ [cytosol] + Melibiose [cytosol] | several | - | - | -
methanol diffusion extracellular to periplasm | methanol [extracellular space] ⇌ methanol [periplasm] | several | - | - | -
Methanol Diffusion, periplasmatic | methanol [periplasm] ⇌ methanol [cytosol] | several | - | - | -
L-methionyl-L-alanine diffusion extracellular to periplasm | L-methionyl-L-alanine [extracellular space] ⇌ L-methionyl-L-alanine [periplasm] | several | - | - | -
L-methionyl-L-alanine transport via ABC system, periplasmatic | ATP [cytosol] + H2O [cytosol] + L-methionyl-L-alanine [periplasm] → ADP [cytosol] + H+ [cytosol] + L-methionyl-L-alanine [cytosol] + phosphate [cytosol] | several | - | - | -
L-methionine-R-sulfoxide diffusion extracellular to periplasm | L-methionine-R-sulfoxide [extracellular space] ⇌ L-methionine-R-sulfoxide [periplasm] | several | - | - | -
L-methionine R-oxide transport via ABC system, periplasmatic | ATP [cytosol] + H2O [cytosol] + L-methionine-R-sulfoxide [periplasm] → ADP [cytosol] + H+ [cytosol] + L-methionine-R-sulfoxide [cytosol] + phosphate [cytosol] | several | - | - | -
L-Methionine Sulfoxide diffusion extracellular to periplasm | L-Methionine Sulfoxide [extracellular space] ⇌ L-Methionine Sulfoxide [periplasm] | several | - | - | -
L-methionine S-oxide transport via ABC system, periplasmatic | ATP [cytosol] + H2O [cytosol] + L-Methionine Sulfoxide [periplasm] → ADP [cytosol] + H+ [cytosol] + L-Methionine Sulfoxide [cytosol] + phosphate [cytosol] | several | - | - | -
D-Methionine diffusion extracellular to periplasm | D-Methionine [extracellular space] ⇌ D-Methionine [periplasm] | several | - | - | -
D-methionine transport via ABC system, periplasmatic | ATP [cytosol] + H2O [cytosol] + D-Methionine [periplasm] → ADP [cytosol] + H+ [cytosol] + D-Methionine [cytosol] + phosphate [cytosol] | several | - | - | -
L-methionine diffusion extracellular to periplasm | L-methionine [extracellular space] ⇌ L-methionine [periplasm] | several | - | - | -
L-methionine transport via ABC system, periplasmatic | ATP [cytosol] + H2O [cytosol] + L-methionine [periplasm] → ADP [cytosol] + H+ [cytosol] + L-methionine [cytosol] + phosphate [cytosol] | several | - | - | -
magnesium diffusion extracellular to periplasm | magnesium [extracellular space] ⇌ magnesium [periplasm] | several | - | - | -
magnesium transport via ABC system, periplasmatic | ATP [cytosol] + H2O [cytosol] + magnesium [periplasm] → ADP [cytosol] + H+ [cytosol] + magnesium [cytosol] + phosphate [cytosol] | several | - | - | -
magnesium transport in/out via permease (no H+), periplasmatic | magnesium [cytosol] ⇌ magnesium [periplasm] | several | - | - | -
Misonidazole Glucuronide diffusion extracellular to periplasm | Misonidazole Glucuronide [extracellular space] ⇌ Misonidazole Glucuronide [periplasm] | several | - | - | -
Glucuronate transport in via proton symport Misonidazole Glucuronide, periplasmatic | H+ [periplasm] + Misonidazole Glucuronide [periplasm] → H+ [cytosol] + Misonidazole Glucuronide [cytosol] | several | - | - | -
beta-glucuronidase reaction product export Misonidazole, periplasmatic | Misonidazole [cytosol] → Misonidazole [periplasm] | several | - | - | -
Misonidazole diffusion extracellular to periplasm | Misonidazole [extracellular space] ⇌ Misonidazole [periplasm] | several | - | - | -
Menaquinone Secretion/ Uptake (Menaquinone 8), periplasmatic | Menaquinone 8 [cytosol] ⇌ Menaquinone 8 [periplasm] | several | - | - | -
Menaquinone 8 diffusion extracellular to periplasm | Menaquinone 8 [extracellular space] ⇌ Menaquinone 8 [periplasm] | several | - | - | -